One carbon pool by folate in Gardnerella vaginalis
Subsystem of 2702.502 (emmamglass/bacterialvaginosis_interactions), a genome-scale metabolic model of Gardnerella vaginalis. It holds 7 reactions and 6 genes.
The model file names no subsystems; reactions are grouped by the subsystem or pathway that their identifiers have in BiGG, VMH, KEGG or MetaCyc, so a group may be only a fragment of its pathway.
Identifiers like gva:HMPREF0424_0933 are KEGG genes, often of other species, which seem to stand in for this genome's matching genes.

reaction | equation | compartment | EC | gene rule | PMID
5-Methyltetrahydrofolate:Nad+ Oxidoreductase | NADH + H+ + 5-10-Methylenetetrahydrofolate <=> 5-Methyltetrahydrofolate + NAD | cytosol | 1.5.1.20 | gva:HMPREF0424_0933 | -
5,10-methylenetetrahydrofolate reductase (FADH)-(NADP) | NADPH + H+ + 5-10-Methylenetetrahydrofolate <=> NADP + 5-Methyltetrahydrofolate | cytosol | 1.5.1.20 | gva:HMPREF0424_0933 | -
N2-Formyl-N1-(5-phospho-D-ribosyl)glycinamide formyltransferase | N-Formyl-GAR + 2 H+ + Tetrahydrofolate <=> 5-10-Methenyltetrahydrofolate + GAR + H2O | cytosol | 2.1.2.2 | gva:HMPREF0424_1029 | -
Methenyltetrahydrofolate Cyclohydrolase | H+ + 10-Formyltetrahydrofolate <=> H2O + 5-10-Methenyltetrahydrofolate | cytosol | 3.5.4.9 | gva:HMPREF0424_0600 | -
Methylenetetrahydrofolate Dehydrogenase (Nadp+) | NADPH + 5-10-Methenyltetrahydrofolate <=> NADP + 5-10-Methylenetetrahydrofolate | cytosol | 1.5.1.5 | gva:HMPREF0424_0600 | -
Formate--Tetrahydrofolate Ligase | Formate + ATP + Tetrahydrofolate <=> ADP + Phosphate + 10-Formyltetrahydrofolate | cytosol | 6.3.4.3 | gva:HMPREF0424_1261 | -
10-Formyltetrahydrofolate:L-methionyl-tRNA N-formyltransferase | L-Methionyl-tRNA + 10-Formyltetrahydrofolate <=> N-Formylmethionyl-tRNA + H+ + Tetrahydrofolate | cytosol | 2.1.2.9 | tmr:Tmar_0918 or thep:DYI95_004580 | -